AGORA2 Salmonella enterica subsp enterica serovar Montevideo str SARB30: Glycerophospholipid metabolism (part 2 of 2)
Organism: Salmonella enterica subsp enterica serovar Montevideo str SARB30
204 reactions and 66 genes.

105. isotetradecanoyl-glycerol-3-phosphate O-acyltransferase, EC 2.3.1.15
   Glycerol 3-phosphate + proton + fa1coa,Iso-C14:0 CoA Isotetradecanoyl-CoA -> 1-isotetradecanoyl-sn-glycerol 3-phosphate (12-methyl-tridecanoyl, iso-C14) + Coenzyme A  (cytosol)
   Genes: (SEEM030_RS31835 or WP_001272785.1) or (SEEM030_RS33805 and SEEM030_RS29090)

106. isotetradecanoyl-1-acylglycerol-3-phosphate O-acyltransferase, EC 2.3.1.51
   1-isotetradecanoyl-sn-glycerol 3-phosphate (12-methyl-tridecanoyl, iso-C14) + fa1coa,Iso-C14:0 CoA Isotetradecanoyl-CoA -> Coenzyme A + proton + 1,2-diisotetradecanoyl-sn-glycerol 3-phosphate (12-methyl-tridecanoyl, iso-C14)  (cytosol)
   Genes: SEEM030_RS28920

107. isotetradecanoyl-phosphatidate cytidylyltransferase, EC 2.7.7.41
   CTP + proton + 1,2-diisotetradecanoyl-sn-glycerol 3-phosphate (12-methyl-tridecanoyl, iso-C14) -> CDP-1,2-diisotetradecanoylglycerol (12-methyl-tridecanoyl, iso-C14) + Diphosphate  (cytosol)
   Genes: WP_000922422.1 or SEEM030_RS25810

108. isotetradecanoyl-CDPdiacylglycerolsn-glycerol-3-phosphate 3-phosphatidyltransferase, EC 2.7.8.5
   CDP-1,2-diisotetradecanoylglycerol (12-methyl-tridecanoyl, iso-C14) + Glycerol 3-phosphate -> CMP + proton + Phosphatidylglycerophosphate (12-methyltridecanoyl, iso-C14)  (cytosol)
   Genes: SEEM030_RS32255 or WP_001160195.1

109. isotetradecanoyl-Phosphatidylglycerophosphate phosphohydrolase, EC 3.1.3.27
   Water + Phosphatidylglycerophosphate (12-methyltridecanoyl, iso-C14) -> Phosphatidylglycerol (12-methyltridecanoyl, iso-C14) + hydrogenphosphate  (cytosol)
   Genes: (WP_000154059.1 or SEEM030_RS35995) or (SEEM030_RS41605 or WP_000948651.1)

110. isotetradecanoyl-CDPdiacylglycerol-serine O-phosphatidyltransferase, EC 2.7.8.8
   CDP-1,2-diisotetradecanoylglycerol (12-methyl-tridecanoyl, iso-C14) + L-serine -> CMP + proton + Phosphatidylserine (12-methyl-tridecanoyl, iso-C14)  (cytosol)
   Genes: SEEM030_RS44035

111. isotetradecanoyl-phosphatidylserine decarboxylase, EC 4.1.1.65
   proton + Phosphatidylserine (12-methyl-tridecanoyl, iso-C14) -> Carbon dioxide + Phosphatidylethanolamine (12-methyl-tridecanoyl, iso-C14)  (cytosol)
   Genes: SEEM030_RS31280

112. isopentadecanoyl-glycerol-3-phosphate O-acyltransferase, EC 2.3.1.15
   Glycerol 3-phosphate + proton + fa3coa,Iso-C15:0 CoA Isopentadecanoyl-CoA -> 1-isopentadecanoyl-sn-glycerol 3-phosphate (13-methyl-tetradecanoyl, iso-C15) + Coenzyme A  (cytosol)
   Genes: (SEEM030_RS31835 or WP_001272785.1) or (SEEM030_RS29090 and SEEM030_RS33805)

113. isopentadecanoyl-1-acylglycerol-3-phosphate O-acyltransferase, EC 2.3.1.51
   1-isopentadecanoyl-sn-glycerol 3-phosphate (13-methyl-tetradecanoyl, iso-C15) + fa3coa,Iso-C15:0 CoA Isopentadecanoyl-CoA -> Coenzyme A + proton + 1,2-diisopentadecanoyl-sn-glycerol 3-phosphate (13-methyl-tetradecanoyl, iso-C15)  (cytosol)
   Genes: SEEM030_RS28920

114. isopentadecanoyl-phosphatidate cytidylyltransferase, EC 2.7.7.41
   CTP + proton + 1,2-diisopentadecanoyl-sn-glycerol 3-phosphate (13-methyl-tetradecanoyl, iso-C15) -> CDP-1,2-diisopentadecanoylglycerol (13-methyl-tetradecanoyl, iso-C15) + Diphosphate  (cytosol)
   Genes: SEEM030_RS25810 or WP_000922422.1

115. isopentadecanoyl-CDPdiacylglycerolsn-glycerol-3-phosphate 3-phosphatidyltransferase, EC 2.7.8.5
   CDP-1,2-diisopentadecanoylglycerol (13-methyl-tetradecanoyl, iso-C15) + Glycerol 3-phosphate -> CMP + proton + Phosphatidylglycerophosphate (13-methyltetradecanoyl, iso-C15)  (cytosol)
   Genes: SEEM030_RS32255 or WP_001160195.1

116. isopentadecanoyl-Phosphatidylglycerophosphate phosphohydrolase, EC 3.1.3.27
   Water + Phosphatidylglycerophosphate (13-methyltetradecanoyl, iso-C15) -> Phosphatidylglycerol (13-methyltetradecanoyl, iso-C15) + hydrogenphosphate  (cytosol)
   Genes: (WP_000154059.1 or SEEM030_RS35995) or (SEEM030_RS41605 or WP_000948651.1)

117. isopentadecanoyl-CDPdiacylglycerol-serine O-phosphatidyltransferase, EC 2.7.8.8
   CDP-1,2-diisopentadecanoylglycerol (13-methyl-tetradecanoyl, iso-C15) + L-serine -> CMP + proton + Phosphatidylserine (13-methyl-tetradecanoyl, iso-C15)  (cytosol)
   Genes: SEEM030_RS44035

118. isopentadecanoyl-phosphatidylserine decarboxylase, EC 4.1.1.65
   proton + Phosphatidylserine (13-methyl-tetradecanoyl, iso-C15) -> Carbon dioxide + Phosphatidylethanolamine (13-methyl-tetradecanoyl, iso-C15)  (cytosol)
   Genes: SEEM030_RS31280

119. isohexadecanoyl-glycerol-3-phosphate O-acyltransferase, EC 2.3.1.15
   Glycerol 3-phosphate + proton + fa6coa,Iso-C16:0 CoA Isohexadecanoyl-CoA -> 1-isohexadecanoyl-sn-glycerol 3-phosphate (14-methyl-pentadecanoyl, iso-C16) + Coenzyme A  (cytosol)
   Genes: (WP_001272785.1 or SEEM030_RS31835) or (SEEM030_RS33805 and SEEM030_RS29090)

120. isohexadecanoyl-1-acylglycerol-3-phosphate O-acyltransferase, EC 2.3.1.51
   1-isohexadecanoyl-sn-glycerol 3-phosphate (14-methyl-pentadecanoyl, iso-C16) + fa6coa,Iso-C16:0 CoA Isohexadecanoyl-CoA -> Coenzyme A + proton + 1,2-diisohexadecanoyl-sn-glycerol 3-phosphate (14-methyl-pentadecanoyl, iso-C16)  (cytosol)
   Genes: SEEM030_RS28920

121. isohexadecanoyl-phosphatidate cytidylyltransferase, EC 2.7.7.41
   CTP + proton + 1,2-diisohexadecanoyl-sn-glycerol 3-phosphate (14-methyl-pentadecanoyl, iso-C16) -> CDP-1,2-diisohexadecanoylglycerol (14-methyl-pentadecanoyl, iso-C16) + Diphosphate  (cytosol)
   Genes: SEEM030_RS25810 or WP_000922422.1

122. isohexadecanoyl-CDPdiacylglycerolsn-glycerol-3-phosphate 3-phosphatidyltransferase, EC 2.7.8.5
   CDP-1,2-diisohexadecanoylglycerol (14-methyl-pentadecanoyl, iso-C16) + Glycerol 3-phosphate -> CMP + proton + Phosphatidylglycerophosphate (14-methylpentadecanoyl, iso-C16)  (cytosol)
   Genes: WP_001160195.1 or SEEM030_RS32255

123. isohexadecanoyl-Phosphatidylglycerophosphate phosphohydrolase, EC 3.1.3.27
   Water + Phosphatidylglycerophosphate (14-methylpentadecanoyl, iso-C16) -> Phosphatidylglycerol (14-methylpentadecanoyl, iso-C16) + hydrogenphosphate  (cytosol)
   Genes: (WP_000154059.1 or SEEM030_RS35995) or (SEEM030_RS41605 or WP_000948651.1)

124. isohexadecanoyl-CDPdiacylglycerol-serine O-phosphatidyltransferase, EC 2.7.8.8
   CDP-1,2-diisohexadecanoylglycerol (14-methyl-pentadecanoyl, iso-C16) + L-serine -> CMP + proton + Phosphatidylserine (14-methyl-pentadecanoyl, iso-C16)  (cytosol)
   Genes: SEEM030_RS44035

125. isohexadecanoyl-phosphatidylserine decarboxylase, EC 4.1.1.65
   proton + Phosphatidylserine (14-methyl-pentadecanoyl, iso-C16) -> Carbon dioxide + Phosphatidylethanolamine (14-methyl-pentadecanoyl, iso-C16)  (cytosol)
   Genes: SEEM030_RS31280

126. isoheptadecanoyl-glycerol-3-phosphate O-acyltransferase, EC 2.3.1.15
   Glycerol 3-phosphate + fa11coa, Iso-C17:0 CoA Isoheptadecanoyl-CoA -> 1-isoheptadecanoyl-sn-glycerol 3-phosphate (15-methyl-hexadecanoyl, iso-C17) + Coenzyme A  (cytosol)
   Genes: (SEEM030_RS31835 or WP_001272785.1) or (SEEM030_RS29090 and SEEM030_RS33805)

127. isoheptadecanoyl-1-acylglycerol-3-phosphate O-acyltransferase, EC 2.3.1.51
   1-isoheptadecanoyl-sn-glycerol 3-phosphate (15-methyl-hexadecanoyl, iso-C17) + fa11coa, Iso-C17:0 CoA Isoheptadecanoyl-CoA -> Coenzyme A + 1,2-diisoheptadecanoyl-sn-glycerol 3-phosphate (15-methyl-hexadecanoyl, iso-C17)  (cytosol)
   Genes: SEEM030_RS28920

128. isoheptadecanoyl-phosphatidate cytidylyltransferase, EC 2.7.7.41
   CTP + proton + 1,2-diisoheptadecanoyl-sn-glycerol 3-phosphate (15-methyl-hexadecanoyl, iso-C17) -> CDP-1,2-diisoheptadecanoylglycerol (15-methyl-hexadecanoyl, iso-C17) + Diphosphate  (cytosol)
   Genes: SEEM030_RS25810 or WP_000922422.1

129. isoheptadecanoyl-CDPdiacylglycerolsn-glycerol-3-phosphate 3-phosphatidyltransferase, EC 2.7.8.5
   CDP-1,2-diisoheptadecanoylglycerol (15-methyl-hexadecanoyl, iso-C17) + Glycerol 3-phosphate -> CMP + proton + Phosphatidylglycerophosphate (15-methyl-hexadecanoyl, iso-C17)  (cytosol)
   Genes: SEEM030_RS32255 or WP_001160195.1

130. isoheptadecanoyl-Phosphatidylglycerophosphate phosphohydrolase, EC 3.1.3.27
   Water + Phosphatidylglycerophosphate (15-methyl-hexadecanoyl, iso-C17) -> Phosphatidylglycerol (15-methyl-hexadecanoyl, iso-C17) + hydrogenphosphate  (cytosol)
   Genes: (WP_000154059.1 or SEEM030_RS35995) or (SEEM030_RS41605 or WP_000948651.1)

131. isoheptadecanoyl-CDPdiacylglycerol-serine O-phosphatidyltransferase, EC 2.7.8.8
   CDP-1,2-diisoheptadecanoylglycerol (15-methyl-hexadecanoyl, iso-C17) + L-serine -> CMP + proton + Phosphatidylserine (15-methyl-hexadecanoyl, iso-C17)  (cytosol)
   Genes: SEEM030_RS44035

132. isoheptadecanoyl-phosphatidylserine decarboxylase, EC 4.1.1.65
   proton + Phosphatidylserine (15-methyl-hexadecanoyl, iso-C17) -> Carbon dioxide + Phosphatidylethanolamine (15-methyl-hexadecanoyl, iso-C17)  (cytosol)
   Genes: SEEM030_RS31280

133. Glycerol-3-Phosphate Dehydrogenase (NAD), EC 1.1.1.94
   Glycerol 3-phosphate + Nicotinamide adenine dinucleotide <-> Dihydroxyacetone phosphate + proton + Nicotinamide adenine dinucleotide - reduced  (cytosol)
   Genes: SEEM030_RS42880 or SEEM030_RS42880

134. Alkaline Phosphatase, EC 3.1.3.1
   Dihydroxyacetone phosphate + Water -> glycerone + hydrogenphosphate  (cytosol)
   Genes: WP_000985570.1 or WP_000217907.1

135. Acyl-CoA:glycerone-phosphate O-acyltransferase
   Acyl coenzyme A + Dihydroxyacetone phosphate <-> 1-acylglycerone 3-phosphate(2-) + Coenzyme A + proton  (cytosol)
   Genes: WP_001122761.1 or SEEM030_RS40070

136. glycerol-3-phosphate dehydrogenase (NADP), EC 1.1.1.94
   Glycerol 3-phosphate + Nicotinamide adenine dinucleotide phosphate -> Dihydroxyacetone phosphate + proton + Nicotinamide adenine dinucleotide phosphate - reduced  (cytosol)
   Genes: SEEM030_RS42880 or SEEM030_RS42880

137. glycerol-3-phosphate dehydrogenase (ubiquinone-8), EC 1.1.99.5
   Glycerol 3-phosphate + Ubiquinone-8 -> Dihydroxyacetone phosphate + Ubiquinol-8  (cytosol)
   Genes: WP_000448178.1

138. glycerol-3-phosphate dehydrogenase (menaquinone-8), EC 1.1.99.5
   Glycerol 3-phosphate + Menaquinone 8 -> Dihydroxyacetone phosphate + Menaquinol 8  (cytosol)
   Genes: SEEM030_RS27250 or (SEEM030_RS24695 and (WP_000667156.1 or SEEM030_RS24700))

139. glycerol-3-phosphate dehydrogenase (demethylmenaquinone-8), EC 1.1.99.5
   2-Demethylmenaquinone 8 + Glycerol 3-phosphate -> 2-Demethylmenaquinol 8 + Dihydroxyacetone phosphate  (cytosol)
   Genes: SEEM030_RS27250 or ((WP_000667156.1 or SEEM030_RS24700) and SEEM030_RS24695)

140. glycerol 3 phosphate dehydrogenase FAD irreversible
   Flavin adenine dinucleotide oxidized + Glycerol 3-phosphate -> Dihydroxyacetone phosphate + Flavin adenine dinucleotide reduced  (cytosol)
   Genes: (SEEM030_RS24700 or WP_000667156.1) or SEEM030_RS27250 or SEEM030_RS24695 or WP_000448178.1

141. Phosphatidylserine syntase (n-C14:0), EC 2.7.8.8
   CDP-1,2-ditetradecanoylglycerol + L-serine -> CMP + proton + phosphatidylserine (ditetradecanoyl, n-C14:0)  (cytosol)
   Genes: SEEM030_RS44035

142. Phosphatidylserine decarboxylase (n-C14:0), EC 4.1.1.65
   proton + phosphatidylserine (ditetradecanoyl, n-C14:0) -> Carbon dioxide + phosphatidylethanolamine (ditetradecanoyl, n-C14:0)  (cytosol)
   Genes: SEEM030_RS31280

143. N-Acyl-L-amino-acid amidohydrolase
   N-Acyl-L-amino acid + Water <-> R total + proton + L-2-Amino acid  (cytosol)
   Genes: WP_001277825.1

144. 6-carboxyhexanoate-CoA ligase, EC 6.2.1.14
   ATP + Coenzyme A + Pimelate -> AMP + Pimeloyl-CoA + Diphosphate  (cytosol)

145. diacylglycerol kinase (n-C12:0), EC 2.7.1.107
   1,2-Diacyl-sn-glycerol (didodecanoyl, n-C12:0) + ATP -> ADP + proton + 1,2-didodecanoyl-sn-glycerol 3-phosphate  (cytosol)
   Genes: WP_000002900.1 or SEEM030_RS31830

146. diacylglycerol kinase (n-C14:0), EC 2.7.1.107
   1,2-Diacyl-sn-glycerol (ditetradecanoyl, n-C14:0) + ATP -> ADP + proton + 1,2-ditetradecanoyl-sn-glycerol 3-phosphate  (cytosol)
   Genes: WP_000002900.1 or SEEM030_RS31830

147. diacylglycerol kinase (n-C14:1), EC 2.7.1.107
   1,2-Diacyl-sn-glycerol (ditetradec-7-enoyl, n-C14:1) + ATP -> ADP + proton + 1,2-ditetradec-7-enoyl-sn-glycerol 3-phosphate  (cytosol)
   Genes: SEEM030_RS31830 or WP_000002900.1

148. diacylglycerol kinase (n-C16:0), EC 2.7.1.107
   1,2-Diacyl-sn-glycerol (dihexadecanoyl, n-C16:0) + ATP -> ADP + proton + 1,2-dihexadecanoyl-sn-glycerol 3-phosphate  (cytosol)
   Genes: WP_000002900.1 or SEEM030_RS31830

149. diacylglycerol kinase (n-C16:1), EC 2.7.1.107
   1,2-Diacyl-sn-glycerol (dihexadec-9-enoyl, n-C16:1) + ATP -> ADP + proton + 1,2-dihexadec-9-enoyl-sn-glycerol 3-phosphate  (cytosol)
   Genes: SEEM030_RS31830 or WP_000002900.1

150. diacylglycerol kinase (n-C18:0), EC 2.7.1.107
   1,2-Diacyl-sn-glycerol (dioctadecanoyl, n-C18:0) + ATP -> ADP + proton + 1,2-dioctadecanoyl-sn-glycerol 3-phosphate  (cytosol)
   Genes: SEEM030_RS31830 or WP_000002900.1

151. diacylglycerol kinase (n-C18:1), EC 2.7.1.107
   1,2-Diacyl-sn-glycerol (dioctadec-11-enoyl, n-C18:1) + ATP -> ADP + proton + 1,2-dioctadec-11-enoyl-sn-glycerol 3-phosphate  (cytosol)
   Genes: WP_000002900.1 or SEEM030_RS31830

152. Ethanolamine-Phosphate Cytidylyltransferase, EC 2.7.7.14
   (2-Aminoethyl)phosphonate + CTP + proton -> CMP-2-aminoethylphosphonate + Diphosphate  (cytosol)
   Genes: SEEM030_RS41940

153. Glycerophosphodiester Phosphodiesterase (Glycerophosphocholine), EC 3.1.4.2, 3.1.4.46
   sn-Glycero-3-phosphocholine + Water -> Choline + Glycerol 3-phosphate + proton  (cytosol)
   Genes: (WP_000858947.1 or SEEM030_RS27385 or WP_000073548.1) or SEEM030_RS24685

154. Choline dehydrogenase (NADP)
   Choline + Nicotinamide adenine dinucleotide phosphate <-> betaine aldehyde + proton + Nicotinamide adenine dinucleotide phosphate - reduced  (cytosol)
   Genes: SEEM030_RS41790 or WP_000645184.1 or SEEM030_RS30720 or WP_000864934.1 or WP_000152564.1 or SEEM030_RS40890

155. Phosphatidylcholine:Sterol O-Acyltransferase, EC 2.3.1.43
   cholesterol + Phosphatidylcholine -> lysophosphatidylcholine + cholesterol ester  (cytosol)
   Genes: SEEM030_RS39860 or WP_000118934.1

156. Lysolecithin 2,3-acylmutase
   2-Acyl-Sn-Glycero-3-Phosphocholine <-> lysophosphatidylcholine  (cytosol)
   Genes: WP_000071171.1 or SEEM030_RS29700

157. anteisoheptadecanoyl-Diacylglycerol kinase, EC 2.7.1.107
   1,2-Dianteisoheptadecanoyl-sn-glycerol + ATP -> ADP + proton + 1,2-dianteisoheptadecanoyl-sn-glycerol 3-phosphate (14-methyl-hexadecanoyl, anteiso-C17)  (cytosol)
   Genes: SEEM030_RS31830 or WP_000002900.1

158. anteisopentadecanoyl-Diacylglycerol kinase, EC 2.7.1.107
   1,2-Dianteisopentadecanoyl-sn-glycerol + ATP -> ADP + proton + 1,2-dianteisopentadecanoyl-sn-glycerol 3-phosphate (12-methyl-tetradecanoyl, anteiso-C15)  (cytosol)
   Genes: WP_000002900.1 or SEEM030_RS31830

159. isoheptadecanoyl-Diacylglycerol kinase, EC 2.7.1.107
   1,2-Diisoheptadecanoyl-sn-glycerol + ATP -> ADP + proton + 1,2-diisoheptadecanoyl-sn-glycerol 3-phosphate (15-methyl-hexadecanoyl, iso-C17)  (cytosol)
   Genes: SEEM030_RS31830 or WP_000002900.1

160. isohexadecanoyl-Diacylglycerol kinase, EC 2.7.1.107
   1,2-Diisohexadecanoyl-sn-glycerol + ATP -> ADP + proton + 1,2-diisohexadecanoyl-sn-glycerol 3-phosphate (14-methyl-pentadecanoyl, iso-C16)  (cytosol)
   Genes: WP_000002900.1 or SEEM030_RS31830

161. isopentadecanoyl-Diacylglycerol kinase, EC 2.7.1.107
   1,2-Diisopentadecanoyl-sn-glycerol + ATP -> ADP + proton + 1,2-diisopentadecanoyl-sn-glycerol 3-phosphate (13-methyl-tetradecanoyl, iso-C15)  (cytosol)
   Genes: WP_000002900.1 or SEEM030_RS31830

162. isotetradecanoyl-Diacylglycerol kinase, EC 2.7.1.107
   1,2-Diisotetradecanoyl-sn-glycerol + ATP -> ADP + proton + 1,2-diisotetradecanoyl-sn-glycerol 3-phosphate (12-methyl-tridecanoyl, iso-C14)  (cytosol)
   Genes: SEEM030_RS31830 or WP_000002900.1

163. Lysophospholipase L1 (2-acylglycerophosphoethanolamine, n-C12:0), EC 3.1.1.5
   1-Acyl-sn-glycero-3-phosphoethanolamine (n-C12:0) + Water -> laurate + sn-Glycero-3-phosphoethanolamine + proton  (cytosol)
   Genes: WP_000487685.1 or SEEM030_RS46040

164. Glycerophosphodiester phosphodiesterase (Glycerophosphoethanolamine), EC 3.1.4.46
   sn-Glycero-3-phosphoethanolamine + Water -> Ethanolamine + Glycerol 3-phosphate + proton  (cytosol)
   Genes: (WP_000858947.1 or SEEM030_RS27385 or WP_000073548.1) or SEEM030_RS24685

165. Lysophospholipase L1 (2-acylglycerophosphoethanolamine, n-C14:0), EC 3.1.1.5
   1-Acyl-sn-glycero-3-phosphoethanolamine (n-C14:0) + Water -> sn-Glycero-3-phosphoethanolamine + proton + tetradecanoate (n-C14:0)  (cytosol)
   Genes: SEEM030_RS46040 or WP_000487685.1

166. Lysophospholipase L1 (2-acylglycerophosphoethanolamine, n-C14:1), EC 3.1.1.5
   1-Acyl-sn-glycero-3-phosphoethanolamine (n-C14:1) + Water -> sn-Glycero-3-phosphoethanolamine + proton + tetradecenoate (n-C14:1)  (cytosol)
   Genes: WP_000487685.1 or SEEM030_RS46040

167. Lysophospholipase L1 (2-acylglycerophosphoethanolamine, n-C16:0), EC 3.1.1.5
   1-Acyl-sn-glycero-3-phosphoethanolamine (n-C16:0) + Water -> sn-Glycero-3-phosphoethanolamine + proton + Hexadecanoate (n-C16:0)  (cytosol)
   Genes: SEEM030_RS46040 or WP_000487685.1

168. Lysophospholipase L1 (2-acylglycerophosphoethanolamine, n-C16:1), EC 3.1.1.5
   1-Acyl-sn-glycero-3-phosphoethanolamine (n-C16:1) + Water -> sn-Glycero-3-phosphoethanolamine + proton + Hexadecenoate (n-C16:1)  (cytosol)
   Genes: SEEM030_RS46040 or WP_000487685.1

169. Lysophospholipase L1 (2-acylglycerophosphoethanolamine, n-C18:0), EC 3.1.1.5
   1-Acyl-sn-glycero-3-phosphoethanolamine (n-C18:0) + Water -> sn-Glycero-3-phosphoethanolamine + proton + octadecanoate (n-C18:0)  (cytosol)
   Genes: SEEM030_RS46040 or WP_000487685.1

170. Lysophospholipase L1 (2-acylglycerophosphoethanolamine, n-C18:1), EC 3.1.1.5
   1-Acyl-sn-glycero-3-phosphoethanolamine (n-C18:1) + Water -> sn-Glycero-3-phosphoethanolamine + proton + octadecenoate (n-C18:1)  (cytosol)
   Genes: WP_000487685.1 or SEEM030_RS46040

171. Lysophospholipase L1 (2-acylglycerophosphoglycerol, n-C12:0), EC 3.1.1.5
   1-Acyl-sn-glycero-3-phosphoglycerol (n-C12:0) + Water -> laurate + Glycerophosphoglycerol + proton  (cytosol)
   Genes: WP_000487685.1 or SEEM030_RS46040

172. Glycerophosphodiester phosphodiesterase (Glycerophosphoglycerol), EC 3.1.4.46
   Glycerophosphoglycerol + Water -> Glycerol 3-phosphate + Glycerol + proton  (cytosol)
   Genes: (WP_000073548.1 or WP_000858947.1 or SEEM030_RS27385) or SEEM030_RS24685

173. Lysophospholipase L1 (2-acylglycerophosphoglycerol, n-C14:0), EC 3.1.1.5
   1-Acyl-sn-glycero-3-phosphoglycerol (n-C14:0) + Water -> Glycerophosphoglycerol + proton + tetradecanoate (n-C14:0)  (cytosol)
   Genes: WP_000487685.1 or SEEM030_RS46040

174. Lysophospholipase L1 (2-acylglycerophosphoglycerol, n-C14:1), EC 3.1.1.5
   1-Acyl-sn-glycero-3-phosphoglycerol (n-C14:1) + Water -> Glycerophosphoglycerol + proton + tetradecenoate (n-C14:1)  (cytosol)
   Genes: WP_000487685.1 or SEEM030_RS46040

175. Lysophospholipase L1 (2-acylglycerophosphoglycerol, n-C16:0), EC 3.1.1.5
   1-Acyl-sn-glycero-3-phosphoglycerol (n-C16:0) + Water -> Glycerophosphoglycerol + proton + Hexadecanoate (n-C16:0)  (cytosol)
   Genes: SEEM030_RS46040 or WP_000487685.1

176. Lysophospholipase L1 (2-acylglycerophosphoglycerol, n-C16:1), EC 3.1.1.5
   1-Acyl-sn-glycero-3-phosphoglycerol (n-C16:1) + Water -> Glycerophosphoglycerol + proton + Hexadecenoate (n-C16:1)  (cytosol)
   Genes: WP_000487685.1 or SEEM030_RS46040

177. Lysophospholipase L1 (2-acylglycerophosphoglycerol, n-C18:0), EC 3.1.1.5
   1-Acyl-sn-glycero-3-phosphoglycerol (n-C18:0) + Water -> Glycerophosphoglycerol + proton + octadecanoate (n-C18:0)  (cytosol)
   Genes: WP_000487685.1 or SEEM030_RS46040

178. Lysophospholipase L1 (2-acylglycerophosphoglycerol, n-C18:1), EC 3.1.1.5
   1-Acyl-sn-glycero-3-phosphoglycerol (n-C18:1) + Water -> Glycerophosphoglycerol + proton + octadecenoate (n-C18:1)  (cytosol)
   Genes: SEEM030_RS46040 or WP_000487685.1

179. Lysophospholipase L2 (2-acylglycerophosphotidate, n-C12:0), EC 3.1.1.5
   2-dodecanoyl-sn-glycerol 3-phosphate + Water -> laurate + Glycerol 3-phosphate + 2 proton  (cytosol)
   Genes: SEEM030_RS46040 or WP_000487685.1

180. Lysophospholipase L2 (2-acylglycerophosphotidate, n-C14:0), EC 3.1.1.5
   2-tetradecanoyl-sn-glycerol 3-phosphate + Water -> Glycerol 3-phosphate + 2 proton + tetradecanoate (n-C14:0)  (cytosol)
   Genes: SEEM030_RS46040 or WP_000487685.1

181. Lysophospholipase L2 (2-acylglycerophosphotidate, n-C14:1), EC 3.1.1.5
   2-tetradec-7-enoyl-sn-glycerol 3-phosphate + Water -> Glycerol 3-phosphate + 2 proton + tetradecenoate (n-C14:1)  (cytosol)
   Genes: WP_000487685.1 or SEEM030_RS46040

182. Lysophospholipase L2 (2-acylglycerophosphotidate, n-C16:0), EC 3.1.1.5
   2-hexadecanoyl-sn-glycerol 3-phosphate + Water -> Glycerol 3-phosphate + 2 proton + Hexadecanoate (n-C16:0)  (cytosol)
   Genes: WP_000487685.1 or SEEM030_RS46040

183. Lysophospholipase L2 (2-acylglycerophosphotidate, n-C16:1), EC 3.1.1.5
   2-hexadec-9-enoyl-sn-glycerol 3-phosphate + Water -> Glycerol 3-phosphate + 2 proton + Hexadecenoate (n-C16:1)  (cytosol)
   Genes: SEEM030_RS46040 or WP_000487685.1

184. Lysophospholipase L2 (2-acylglycerophosphotidate, n-C18:0), EC 3.1.1.5
   2-octadecanoyl-sn-glycerol 3-phosphate + Water -> Glycerol 3-phosphate + 2 proton + octadecanoate (n-C18:0)  (cytosol)
   Genes: WP_000487685.1 or SEEM030_RS46040

185. Lysophospholipase L2 (2-acylglycerophosphotidate, n-C18:1), EC 3.1.1.5
   2-octadec-11-enoyl-sn-glycerol 3-phosphate + Water -> Glycerol 3-phosphate + 2 proton + octadecenoate (n-C18:1)  (cytosol)
   Genes: WP_000487685.1 or SEEM030_RS46040

186. Lysophospholipase L2 (2-acylglycerophosphoethanolamine, n-C12:0), EC 3.1.1.5
   2-Acyl-sn-glycero-3-phosphoethanolamine (n-C12:0) + Water -> laurate + sn-Glycero-3-phosphoethanolamine + proton  (cytosol)
   Genes: SEEM030_RS46040 or WP_000487685.1

187. Lysophospholipase L2 (2-acylglycerophosphoethanolamine, n-C14:0), EC 3.1.1.5
   2-Acyl-sn-glycero-3-phosphoethanolamine (n-C14:0) + Water -> sn-Glycero-3-phosphoethanolamine + proton + tetradecanoate (n-C14:0)  (cytosol)
   Genes: SEEM030_RS46040 or WP_000487685.1

188. Lysophospholipase L2 (2-acylglycerophosphoethanolamine, n-C14:1), EC 3.1.1.5
   2-Acyl-sn-glycero-3-phosphoethanolamine (n-C14:1) + Water -> sn-Glycero-3-phosphoethanolamine + proton + tetradecenoate (n-C14:1)  (cytosol)
   Genes: WP_000487685.1 or SEEM030_RS46040

189. Lysophospholipase L2 (2-acylglycerophosphoethanolamine, n-C16:0), EC 3.1.1.5
   2-Acyl-sn-glycero-3-phosphoethanolamine (n-C16:0) + Water -> sn-Glycero-3-phosphoethanolamine + proton + Hexadecanoate (n-C16:0)  (cytosol)
   Genes: SEEM030_RS46040 or WP_000487685.1

190. Lysophospholipase L2 (2-acylglycerophosphoethanolamine, n-C16:1), EC 3.1.1.5
   2-Acyl-sn-glycero-3-phosphoethanolamine (n-C16:1) + Water -> sn-Glycero-3-phosphoethanolamine + proton + Hexadecenoate (n-C16:1)  (cytosol)
   Genes: WP_000487685.1 or SEEM030_RS46040

191. Lysophospholipase L2 (2-acylglycerophosphoethanolamine, n-C18:0), EC 3.1.1.5
   2-Acyl-sn-glycero-3-phosphoethanolamine (n-C18:0) + Water -> sn-Glycero-3-phosphoethanolamine + proton + octadecanoate (n-C18:0)  (cytosol)
   Genes: WP_000487685.1 or SEEM030_RS46040

192. Lysophospholipase L2 (2-acylglycerophosphoethanolamine, n-C18:1), EC 3.1.1.5
   2-Acyl-sn-glycero-3-phosphoethanolamine (n-C18:1) + Water -> sn-Glycero-3-phosphoethanolamine + proton + octadecenoate (n-C18:1)  (cytosol)
   Genes: WP_000487685.1 or SEEM030_RS46040

193. Lysophospholipase L2 (2-acylglycerophosphoglycerol, n-C12:0), EC 3.1.1.5
   2-Acyl-sn-glycero-3-phosphoglycerol (n-C12:0) + Water -> laurate + Glycerophosphoglycerol + proton  (cytosol)
   Genes: SEEM030_RS46040 or WP_000487685.1

194. Lysophospholipase L2 (2-acylglycerophosphoglycerol, n-C14:0), EC 3.1.1.5
   2-Acyl-sn-glycero-3-phosphoglycerol (n-C14:0) + Water -> Glycerophosphoglycerol + proton + tetradecanoate (n-C14:0)  (cytosol)
   Genes: SEEM030_RS46040 or WP_000487685.1

195. Lysophospholipase L2 (2-acylglycerophosphoglycerol, n-C14:1), EC 3.1.1.5
   2-Acyl-sn-glycero-3-phosphoglycerol (n-C14:1) + Water -> Glycerophosphoglycerol + proton + tetradecenoate (n-C14:1)  (cytosol)
   Genes: SEEM030_RS46040 or WP_000487685.1

196. Lysophospholipase L2 (2-acylglycerophosphoglycerol, n-C16:0), EC 3.1.1.5
   2-Acyl-sn-glycero-3-phosphoglycerol (n-C16:0) + Water -> Glycerophosphoglycerol + proton + Hexadecanoate (n-C16:0)  (cytosol)
   Genes: SEEM030_RS46040 or WP_000487685.1

197. Lysophospholipase L2 (2-acylglycerophosphoglycerol, n-C16:1), EC 3.1.1.5
   2-Acyl-sn-glycero-3-phosphoglycerol (n-C16:1) + Water -> Glycerophosphoglycerol + proton + Hexadecenoate (n-C16:1)  (cytosol)
   Genes: WP_000487685.1 or SEEM030_RS46040

198. Lysophospholipase L2 (2-acylglycerophosphoglycerol, n-C18:0), EC 3.1.1.5
   2-Acyl-sn-glycero-3-phosphoglycerol (n-C18:0) + Water -> Glycerophosphoglycerol + proton + octadecanoate (n-C18:0)  (cytosol)
   Genes: SEEM030_RS46040 or WP_000487685.1

199. Lysophospholipase L2 (2-acylglycerophosphoglycerol, n-C18:1), EC 3.1.1.5
   2-Acyl-sn-glycero-3-phosphoglycerol (n-C18:1) + Water -> Glycerophosphoglycerol + proton + octadecenoate (n-C18:1)  (cytosol)
   Genes: WP_000487685.1 or SEEM030_RS46040

200. Serine-phosphoethanolamine ethanolaminephosphohydrolase
   Water + Serine phosphoethanolamine <-> O-phosphonatoethanaminium(1-) + proton + L-serine  (cytosol)
   Genes: SEEM030_RS28970

201. Phosphoethanolamine Cytidyltransferase, EC 2.7.7.14
   CTP + O-phosphonatoethanaminium(1-) + proton -> CDP-ethanolamine(1-) + Diphosphate  (cytosol)
   Genes: SEEM030_RS41940

202. Alkyl Acylglycerol Phosphoethanolamine Transferase
   1-alkyl 2-acylglycerol + CDP-ethanolamine(1-) + proton -> 1-alkyl 2-acylglycerol 3-phosphoethanolamine + CMP + Water  (cytosol)
   Genes: WP_000964138.1 or SEEM030_RS26290

203. S-Adenosyl-L-Methionine:Ethanolamine-Phosphate N-Methyltransferase, EC 2.1.1.103
   S-Adenosyl-L-methionine + O-phosphonatoethanaminium(1-) <-> N-methylethanolaminium phosphate(1-) + S-Adenosyl-L-homocysteine + proton  (cytosol)
   Genes: WP_000138958.1

204. CTP:N-methylethanolamine-phosphate cytidylyltransferase
   N-methylethanolaminium phosphate(1-) + CTP + proton <-> CDP-N-methylethanolamine + Diphosphate  (cytosol)
   Genes: WP_000741653.1 or SEEM030_RS38255